phospholipid biosynthesis CL(16:0/15:0cyclo/18:1(9Z)/16:0)

Organism: Pseudomonas aeruginosa PAO1
Source: PAMDB

Proteins
Glycerol-3-phosphate acyltransferase (plsB, PA3673); Phosphatidylserine decarboxylase proenzyme (psd, PA4957)

Metabolites
Coenzyme A; Phosphate; Dihydroxyacetone phosphate; L-Serine; Carbon dioxide; Water; NADP; NADPH; Pyrophosphate; Hydrogen Ion; PE(15:0/18:1(9Z)); PE(18:1(9Z)/15:0); Cytidine triphosphate; Cytidine monophosphate; PG(16:0/16:0); Glycerol 3-phosphate; PGP(16:0/16:0); Stearoyl-CoA; Ethanolamine